Organism: Bos taurus
Category: Metabolic

## Description
A triglyceride (TG, triacylglycerol, TAG, or triacylglyceride) is an ester derived from glycerol and three fatty acids. Triglycerides are the main constituents of body fat in humans and other animals, as well as vegetable fat. They are also present in the blood to enable the bidirectional transference of adipose fat and blood glucose from the liver, and are a major component of human skin oils (Wikipedia). De novo biosynthesis of triglycerides is also known as the phosphatidic acid pathway, and it is mainly associated with the liver and adipose tissue. All membrane-localized enzymes are coloured dark green in the image. First, dihydroxyacetone phosphate (or glycerone phosphate) from glycolysis is used by the cytosolic enzyme glycerol-3-phosphate dehydrogenase [NAD(+)] to synthesize sn-glycerol 3-phosphate. Second, the mitochondrial outer membrane enzyme glycerol-3-phosphate acyltransferase esterifies an acyl-group to the sn-1 position of sn-glycerol 3-phosphate to form 1-acyl-sn-glycerol 3-phosphate (lysophosphatidic acid or LPA). The next three steps are localized to the endoplasmic reticulum membrane. The enzyme 1-acyl-sn-glycerol-3-phosphate acyltransferase converts LPA into phosphatidic acid (1,2-diacyl-sn-glycerol 3-phosphate) by esterifying an acyl-group to the sn-2 position of the glycerol backbone. Next, magnesium-dependent phosphatidate phosphatase catalyzes the conversion of phosphatidic acid into diacylglycerol. Last, the enzyme diacylglycerol O-acyltransferase synthesizes triacylglycerol from diacylglycerol and a fatty acyl-CoA.

## Steps
1. NADH + Dihydroxyacetone phosphate + Hydrogen Ion => NAD + Glycerol 3-phosphate; enzyme: Glycerol-3-phosphate dehydrogenase [NAD(+)], cytoplasmic (GPD1)
2. Dihomo-gamma-Linolenoyl-CoA + Glycerol 3-phosphate => Coenzyme A + LPA(20:3(8Z,11Z,14Z)/0:0); enzyme: Dihydroxyacetone phosphate acyltransferase (GNPAT)
3. Transport: LPA(20:3(8Z,11Z,14Z)/0:0) [Mitochondrial Outer Membrane] => LPA(20:3(8Z,11Z,14Z)/0:0) [Endoplasmic Reticulum Membrane]
4. LPA(20:3(8Z,11Z,14Z)/0:0) + Erucoyl-CoA => Coenzyme A + PA(20:3(8Z,11Z,14Z)/22:1(13Z)); enzyme: 1-acyl-sn-glycerol-3-phosphate acyltransferase alpha (AGPAT1)
5. Water + PA(20:3(8Z,11Z,14Z)/22:1(13Z)) => DG(20:3(8Z,11Z,14Z)/22:1(13Z)/0:0) + Phosphate; enzyme: Lipin 1 (LPIN1)
6. Nervonoyl-CoA + DG(20:3(8Z,11Z,14Z)/22:1(13Z)/0:0) => Coenzyme A + TG(20:3(8Z,11Z,14Z)/22:1(13Z)/24:1(15Z)); enzyme: Diacylglycerol O-acyltransferase 1 (DGAT1)

## Linked pathways
Glycolysis via Dihydroxyacetone phosphate

## Proteins
Glycerol-3-phosphate dehydrogenase [NAD(+)], cytoplasmic (GPD1, Q5EA88); Dihydroxyacetone phosphate acyltransferase (GNPAT, A4IF87); Lipin 1 (LPIN1, E1BPE8); Diacylglycerol O-acyltransferase 1 (DGAT1, Q8MK44); 1-acyl-sn-glycerol-3-phosphate acyltransferase alpha (AGPAT1, Q95JH2)

## Metabolites
Coenzyme A; DG(20:3(8Z,11Z,14Z)/22:1(13Z)/0:0); Dihomo-gamma-Linolenoyl-CoA; Dihydroxyacetone phosphate; Erucoyl-CoA; Glycerol 3-phosphate; Hydrogen Ion; LPA(20:3(8Z,11Z,14Z)/0:0); NAD; NADH; Nervonoyl-CoA; PA(20:3(8Z,11Z,14Z)/22:1(13Z)); Phosphate; TG(20:3(8Z,11Z,14Z)/22:1(13Z)/24:1(15Z)); Water

## References
PMID 8944226

Pathway: De Novo Triacylglycerol Biosynthesis TG(20:3(8Z,11Z,14Z)/22:1(13Z)/24:1(15Z)) (SMP0076758, PW077774)